One subsystem of SRR9274903.asm1 (Gibbons-Lab/2021_microbiome_course_data), a genome-scale metabolic model of an organism or community that the file does not name: 4 reactions and 1 gene.
The model file names no subsystems; reactions are grouped by the subsystem or pathway that their identifiers have in BiGG, VMH, KEGG or MetaCyc, so a group may be only a fragment of its pathway.

reaction | equation | compartment | EC | gene rule | PMID
Hydroxymethylglutaryl CoA reductase | CoA + R Mevalonate + 2 NADP+ <=> 2 H+ + Hydroxymethylglutaryl CoA + 2 NADPH | cytosol | 1.1.1.34 | - | -
Mevalonate kinase  atp | ATP + R Mevalonate => R 5 Phosphomevalonate + ADP + H+ | cytosol | 2.7.1.36 | k141_331_179 | -
Phosphomevalonate kinase | R 5 Phosphomevalonate + ATP => R 5 Diphosphomevalonate + ADP | cytosol | 2.7.4.2 | - | -
Diphosphomevalonate decarboxylase | R 5 Diphosphomevalonate + ATP => ADP + CO2 + Isopentenyl diphosphate + Phosphate | cytosol | 4.1.1.33 | - | -

Subsystem: Sterol Biosynthesis